Transport in an organism or community that the file does not name
Subsystem of bin2.mdl (vicru93/Community-scale-metabolic-modelling-in-AD), a genome-scale metabolic model of an organism or community that the file does not name. It holds 43 reactions and 42 genes.
The model file names no subsystems; reactions are grouped by the subsystem or pathway that their identifiers have in BiGG, VMH, KEGG or MetaCyc, so a group may be only a fragment of its pathway.

1. Lead (Pb+2) ABC transporter (rxn10344_c0)
   H2O [cytosol] + ATP [cytosol] + Pb [cytosol] => ADP [cytosol] + Phosphate [cytosol] + H+ [cytosol] + Pb [extracellular space]
   Genes: bin2_SPAdes_re-assembly_contigs.fa_assembly.RAST.CDS.947 and bin2_SPAdes_re-assembly_contigs.fa_assembly.RAST.CDS.2217 and bin2_SPAdes_re-assembly_contigs.fa_assembly.RAST.CDS.652 and bin2_SPAdes_re-assembly_contigs.fa_assembly.RAST.CDS.935

2. oligopeptide-transporting ATPase (rxn05542_c0), EC 3.6.3.23
   H2O [cytosol] + ATP [cytosol] + L-alanylglycine [extracellular space] => ADP [cytosol] + Phosphate [cytosol] + H+ [cytosol] + L-alanylglycine [cytosol]
   Genes: bin2_SPAdes_re-assembly_contigs.fa_assembly.RAST.CDS.248 and bin2_SPAdes_re-assembly_contigs.fa_assembly.RAST.CDS.248_mRNA

3. Dipeptide transport via ABC system (ala-thr) (rxn05545_c0), EC 3.A.1.5.-
   H2O [cytosol] + ATP [cytosol] + ala-L-Thr-L [extracellular space] => ADP [cytosol] + Phosphate [cytosol] + H+ [cytosol] + ala-L-Thr-L [cytosol]
   Genes: bin2_SPAdes_re-assembly_contigs.fa_assembly.RAST.CDS.248 and bin2_SPAdes_re-assembly_contigs.fa_assembly.RAST.CDS.248_mRNA

4. phosphate ABC transporter permease protein (rxn11268_c0)
   PPi [cytosol] + H+ [cytosol] => PPi [extracellular space] + H+ [extracellular space]
   Genes: bin2_SPAdes_re-assembly_contigs.fa_assembly.RAST.CDS.1902 and bin2_SPAdes_re-assembly_contigs.fa_assembly.RAST.CDS.1902_mRNA

5. Dipeptide transport via ABC system (ala-glu) (rxn05541_c0), EC 3.A.1.5.-
   H2O [cytosol] + ATP [cytosol] + ala-L-glu-L [extracellular space] => ADP [cytosol] + Phosphate [cytosol] + H+ [cytosol] + ala-L-glu-L [cytosol]
   Genes: bin2_SPAdes_re-assembly_contigs.fa_assembly.RAST.CDS.248 and bin2_SPAdes_re-assembly_contigs.fa_assembly.RAST.CDS.248_mRNA

6. Cadmium-translocating P-type ATPase (rxn05516_c0), EC 3.6.3.46, 3.6.3.3
   H2O [cytosol] + ATP [cytosol] + Cd2+ [cytosol] => ADP [cytosol] + Phosphate [cytosol] + H+ [cytosol] + Cd2+ [extracellular space]
   Genes: bin2_SPAdes_re-assembly_contigs.fa_assembly.RAST.CDS.947 and bin2_SPAdes_re-assembly_contigs.fa_assembly.RAST.CDS.2217 and bin2_SPAdes_re-assembly_contigs.fa_assembly.RAST.CDS.652 and bin2_SPAdes_re-assembly_contigs.fa_assembly.RAST.CDS.935

7. Na+/glutamate symport (rxn05298_c0)
   L-Glutamate [extracellular space] + Na+ [extracellular space] <=> L-Glutamate [cytosol] + Na+ [cytosol]
   Genes: bin2_SPAdes_re-assembly_contigs.fa_assembly.RAST.CDS.1724_mRNA and bin2_SPAdes_re-assembly_contigs.fa_assembly.RAST.CDS.1725_mRNA and bin2_SPAdes_re-assembly_contigs.fa_assembly.RAST.CDS.1725 and bin2_SPAdes_re-assembly_contigs.fa_assembly.RAST.CDS.1724

8. oligopeptide-transporting ATPase (rxn05539_c0), EC 3.6.3.23
   H2O [cytosol] + ATP [cytosol] + Cys-Gly [extracellular space] => ADP [cytosol] + Phosphate [cytosol] + H+ [cytosol] + Cys-Gly [cytosol]
   Genes: bin2_SPAdes_re-assembly_contigs.fa_assembly.RAST.CDS.248 and bin2_SPAdes_re-assembly_contigs.fa_assembly.RAST.CDS.248_mRNA

9. oligopeptide-transporting ATPase (rxn05535_c0), EC 3.6.3.23
   H2O [cytosol] + ATP [cytosol] + Gly-Met [extracellular space] => ADP [cytosol] + Phosphate [cytosol] + H+ [cytosol] + Gly-Met [cytosol]
   Genes: bin2_SPAdes_re-assembly_contigs.fa_assembly.RAST.CDS.248 and bin2_SPAdes_re-assembly_contigs.fa_assembly.RAST.CDS.248_mRNA

10. oligopeptide-transporting ATPase (rxn05533_c0), EC 3.6.3.23
   H2O [cytosol] + ATP [cytosol] + ala-L-asp-L [extracellular space] => ADP [cytosol] + Phosphate [cytosol] + H+ [cytosol] + ala-L-asp-L [cytosol]
   Genes: bin2_SPAdes_re-assembly_contigs.fa_assembly.RAST.CDS.248 and bin2_SPAdes_re-assembly_contigs.fa_assembly.RAST.CDS.248_mRNA

11. Gly-Phe ABC transporters (rxn12850_c0), EC 3.A.1.5.-
   H2O [cytosol] + ATP [cytosol] + Gly-Phe [extracellular space] => ADP [cytosol] + Phosphate [cytosol] + H+ [cytosol] + Gly-Phe [cytosol]
   Genes: bin2_SPAdes_re-assembly_contigs.fa_assembly.RAST.CDS.248 and bin2_SPAdes_re-assembly_contigs.fa_assembly.RAST.CDS.248_mRNA

12. Gly-Cys ABC transporters (rxn12848_c0), EC 3.A.1.5.-
   H2O [cytosol] + ATP [cytosol] + Gly-Cys [extracellular space] => ADP [cytosol] + Phosphate [cytosol] + H+ [cytosol] + Gly-Cys [cytosol]
   Genes: bin2_SPAdes_re-assembly_contigs.fa_assembly.RAST.CDS.248 and bin2_SPAdes_re-assembly_contigs.fa_assembly.RAST.CDS.170 and bin2_SPAdes_re-assembly_contigs.fa_assembly.RAST.CDS.169 and bin2_SPAdes_re-assembly_contigs.fa_assembly.RAST.CDS.248_mRNA

13. oligopeptide-transporting ATPase (rxn05547_c0), EC 3.6.3.23
   H2O [cytosol] + ATP [cytosol] + Gly-Gln [extracellular space] => ADP [cytosol] + Phosphate [cytosol] + H+ [cytosol] + Gly-Gln [cytosol]
   Genes: bin2_SPAdes_re-assembly_contigs.fa_assembly.RAST.CDS.248 and bin2_SPAdes_re-assembly_contigs.fa_assembly.RAST.CDS.248_mRNA

14. Heme transport via ABC system (rxn05148_c0)
   H2O [cytosol] + ATP [cytosol] + Heme [extracellular space] => ADP [cytosol] + Phosphate [cytosol] + Heme [cytosol] + H+ [cytosol]
   Genes: (bin2_SPAdes_re-assembly_contigs.fa_assembly.RAST.CDS.602_mRNA and bin2_SPAdes_re-assembly_contigs.fa_assembly.RAST.CDS.602) or (bin2_SPAdes_re-assembly_contigs.fa_assembly.RAST.CDS.2481 and bin2_SPAdes_re-assembly_contigs.fa_assembly.RAST.CDS.2481_mRNA)

15. Gly-Try ABC transporters (rxn12851_c0), EC 3.A.1.5.-
   H2O [cytosol] + ATP [cytosol] + Gly-Tyr [extracellular space] => ADP [cytosol] + Phosphate [cytosol] + H+ [cytosol] + Gly-Tyr [cytosol]
   Genes: bin2_SPAdes_re-assembly_contigs.fa_assembly.RAST.CDS.248 and bin2_SPAdes_re-assembly_contigs.fa_assembly.RAST.CDS.248_mRNA

16. oligopeptide-transporting ATPase (rxn05544_c0), EC 3.6.3.23
   H2O [cytosol] + ATP [cytosol] + Ala-Leu [extracellular space] => ADP [cytosol] + Phosphate [cytosol] + H+ [cytosol] + Ala-Leu [cytosol]
   Genes: bin2_SPAdes_re-assembly_contigs.fa_assembly.RAST.CDS.248 and bin2_SPAdes_re-assembly_contigs.fa_assembly.RAST.CDS.248_mRNA

17. oligopeptide-transporting ATPase (rxn05537_c0), EC 3.6.3.23
   H2O [cytosol] + ATP [cytosol] + gly-asp-L [extracellular space] => ADP [cytosol] + Phosphate [cytosol] + H+ [cytosol] + gly-asp-L [cytosol]
   Genes: bin2_SPAdes_re-assembly_contigs.fa_assembly.RAST.CDS.248 and bin2_SPAdes_re-assembly_contigs.fa_assembly.RAST.CDS.248_mRNA

18. Dipeptide transport via ABC system (gly-pro-L) (rxn05538_c0), EC 3.A.1.5.-
   H2O [cytosol] + ATP [cytosol] + gly-pro-L [extracellular space] => ADP [cytosol] + Phosphate [cytosol] + H+ [cytosol] + gly-pro-L [cytosol]
   Genes: bin2_SPAdes_re-assembly_contigs.fa_assembly.RAST.CDS.248 and bin2_SPAdes_re-assembly_contigs.fa_assembly.RAST.CDS.248_mRNA

19. Gly-Leu ABC transporters (rxn12849_c0), EC 3.A.1.5.-
   H2O [cytosol] + ATP [cytosol] + Gly-Leu [extracellular space] => ADP [cytosol] + Phosphate [cytosol] + H+ [cytosol] + Gly-Leu [cytosol]
   Genes: bin2_SPAdes_re-assembly_contigs.fa_assembly.RAST.CDS.248 and bin2_SPAdes_re-assembly_contigs.fa_assembly.RAST.CDS.248_mRNA

20. Biotin ABC transporter (rxn05223_c0)
   H2O [cytosol] + ATP [cytosol] + BIOT [extracellular space] => ADP [cytosol] + Phosphate [cytosol] + H+ [cytosol] + BIOT [cytosol]
   Genes: bin2_SPAdes_re-assembly_contigs.fa_assembly.RAST.CDS.1908_mRNA and bin2_SPAdes_re-assembly_contigs.fa_assembly.RAST.CDS.1908 and bin2_SPAdes_re-assembly_contigs.fa_assembly.RAST.CDS.1909_mRNA and bin2_SPAdes_re-assembly_contigs.fa_assembly.RAST.CDS.1907_mRNA and bin2_SPAdes_re-assembly_contigs.fa_assembly.RAST.CDS.1909 and bin2_SPAdes_re-assembly_contigs.fa_assembly.RAST.CDS.1907

21. Dipeptide transport via ABC system (gly-glu) (rxn05534_c0)
   H2O [cytosol] + ATP [cytosol] + gly-glu-L [extracellular space] => ADP [cytosol] + Phosphate [cytosol] + H+ [cytosol] + gly-glu-L [cytosol]
   Genes: bin2_SPAdes_re-assembly_contigs.fa_assembly.RAST.CDS.248 and bin2_SPAdes_re-assembly_contigs.fa_assembly.RAST.CDS.248_mRNA

22. oligopeptide-transporting ATPase (rxn05540_c0), EC 3.6.3.23
   H2O [cytosol] + ATP [cytosol] + Ala-Gln [extracellular space] => ADP [cytosol] + Phosphate [cytosol] + H+ [cytosol] + Ala-Gln [cytosol]
   Genes: bin2_SPAdes_re-assembly_contigs.fa_assembly.RAST.CDS.248 and bin2_SPAdes_re-assembly_contigs.fa_assembly.RAST.CDS.248_mRNA

23. ATP phosphohydrolase (polar-amino-acid-importing) (rxn05155_c0), EC 7.4.2.1, 3.6.3.21
   H2O [cytosol] + ATP [cytosol] + L-Glutamine [extracellular space] => ADP [cytosol] + Phosphate [cytosol] + L-Glutamine [cytosol] + H+ [cytosol]
   Genes: bin2_SPAdes_re-assembly_contigs.fa_assembly.RAST.CDS.1719_mRNA and bin2_SPAdes_re-assembly_contigs.fa_assembly.RAST.CDS.1719

24. Dipeptide transport via ABC system (met-ala) (rxn05536_c0), EC 3.A.1.5.-
   H2O [cytosol] + ATP [cytosol] + met-L-ala-L [extracellular space] => ADP [cytosol] + Phosphate [cytosol] + H+ [cytosol] + met-L-ala-L [cytosol]
   Genes: bin2_SPAdes_re-assembly_contigs.fa_assembly.RAST.CDS.248 and bin2_SPAdes_re-assembly_contigs.fa_assembly.RAST.CDS.248_mRNA

25. Dipeptide transport via ABC system (gly-asn) (rxn05546_c0), EC 3.A.1.5.-
   H2O [cytosol] + ATP [cytosol] + gly-asn-L [extracellular space] => ADP [cytosol] + Phosphate [cytosol] + H+ [cytosol] + gly-asn-L [cytosol]
   Genes: bin2_SPAdes_re-assembly_contigs.fa_assembly.RAST.CDS.248 and bin2_SPAdes_re-assembly_contigs.fa_assembly.RAST.CDS.248_mRNA

26. oligopeptide-transporting ATPase (rxn05543_c0), EC 3.6.3.23
   H2O [cytosol] + ATP [cytosol] + Ala-His [extracellular space] => ADP [cytosol] + Phosphate [cytosol] + H+ [cytosol] + Ala-His [cytosol]
   Genes: bin2_SPAdes_re-assembly_contigs.fa_assembly.RAST.CDS.248 and bin2_SPAdes_re-assembly_contigs.fa_assembly.RAST.CDS.248_mRNA

27. L-lysine transport out via proton antiport reversible (rxn05305_c0)
   L-Lysine [cytosol] + H+ [extracellular space] => L-Lysine [extracellular space] + H+ [cytosol]
   Genes: bin2_SPAdes_re-assembly_contigs.fa_assembly.RAST.CDS.3089_mRNA and bin2_SPAdes_re-assembly_contigs.fa_assembly.RAST.CDS.1611_mRNA and bin2_SPAdes_re-assembly_contigs.fa_assembly.RAST.CDS.3089 and bin2_SPAdes_re-assembly_contigs.fa_assembly.RAST.CDS.1611

28. cobalt (Co+2) transport via diffusion (extracellular to periplasm) (rxn08241_c0)
   Co2+ [cytosol] <=> Co2+ [extracellular space]
   Genes: bin2_SPAdes_re-assembly_contigs.fa_assembly.RAST.CDS.1480 and bin2_SPAdes_re-assembly_contigs.fa_assembly.RAST.CDS.1480_mRNA

29. - (rxn31759_c0)
   Methanamine [cytosol] <=> Methanamine [extracellular space]
   Genes: bin2_SPAdes_re-assembly_contigs.fa_assembly.RAST.CDS.2161 and bin2_SPAdes_re-assembly_contigs.fa_assembly.RAST.CDS.2161_mRNA and bin2_SPAdes_re-assembly_contigs.fa_assembly.RAST.CDS.2162_mRNA and bin2_SPAdes_re-assembly_contigs.fa_assembly.RAST.CDS.2162

30. - (rxn33011_c0)
   (CH3)2NH [cytosol] <=> (CH3)2NH [extracellular space]
   Genes: bin2_SPAdes_re-assembly_contigs.fa_assembly.RAST.CDS.1675 and bin2_SPAdes_re-assembly_contigs.fa_assembly.RAST.CDS.1675_mRNA

31. Zn2+:proton symport (rxn43657_c0)
   Zn2+ [extracellular space] + H+ [extracellular space] <=> Zn2+ [cytosol] + H+ [cytosol]
   Genes: bin2_SPAdes_re-assembly_contigs.fa_assembly.RAST.CDS.2432_mRNA and bin2_SPAdes_re-assembly_contigs.fa_assembly.RAST.CDS.2432

32. Methanethiol Transport (rxn10470_c0)
   MTTL [extracellular space] <=> MTTL [cytosol]

33. Tetrathionate transport in via proton symport (rxn05730_c0)
   H+ [extracellular space] + Tetrathionate [extracellular space] <=> H+ [cytosol] + Tetrathionate [cytosol]

34. Nitrogen exchange, diffusion (rxn10577_c0)
   N2 [extracellular space] => N2 [cytosol]

35. Methane Transport (rxn10471_c0)
   Methane [extracellular space] <=> Methane [cytosol]

36. formate transport in via proton symport (rxn05559_c0)
   Formate [extracellular space] + H+ [extracellular space] <=> Formate [cytosol] + H+ [cytosol]

37. ATP phosphohydrolase (ferric-ion-transporting) (rxn05195_c0), EC 3.6.3.30
   H2O [cytosol] + ATP [cytosol] + fe3 [extracellular space] => ADP [cytosol] + Phosphate [cytosol] + H+ [cytosol] + fe3 [cytosol]

38. D-lactate transport via proton symport (periplasm) (rxn08350_c0)
   H+ [extracellular space] + D-Lactate [extracellular space] <=> H+ [cytosol] + D-Lactate [cytosol]

39. CoA transporter (rxn10832_c0)
   CoA [extracellular space] => CoA [cytosol]

40. chorismate transport in/out via proton symport (rxn05519_c0)
   H+ [extracellular space] + Chorismate [extracellular space] => H+ [cytosol] + Chorismate [cytosol]

41. folate transport via proton simport (rxn05255_c0)
   H+ [extracellular space] + Folate [extracellular space] => H+ [cytosol] + Folate [cytosol]

42. Copper transport via ABC system (rxn10481_c0)
   H2O [cytosol] + ATP [cytosol] + Cu2+ [extracellular space] => ADP [cytosol] + Phosphate [cytosol] + Cu2+ [cytosol] + H+ [cytosol]
   Genes: bin2_SPAdes_re-assembly_contigs.fa_assembly.RAST.CDS.1210 and bin2_SPAdes_re-assembly_contigs.fa_assembly.RAST.CDS.947 and bin2_SPAdes_re-assembly_contigs.fa_assembly.RAST.CDS.652 and bin2_SPAdes_re-assembly_contigs.fa_assembly.RAST.CDS.1210_mRNA and bin2_SPAdes_re-assembly_contigs.fa_assembly.RAST.CDS.2217 and bin2_SPAdes_re-assembly_contigs.fa_assembly.RAST.CDS.935

43. Copper-transporting ATPase (rxn05528_c0), EC 3.6.3.-, 3.6.3.4
   H2O [cytosol] + ATP [cytosol] + Cu2+ [cytosol] => ADP [cytosol] + Phosphate [cytosol] + Cu2+ [extracellular space] + H+ [cytosol]
   Genes: bin2_SPAdes_re-assembly_contigs.fa_assembly.RAST.CDS.1210 and bin2_SPAdes_re-assembly_contigs.fa_assembly.RAST.CDS.947 and bin2_SPAdes_re-assembly_contigs.fa_assembly.RAST.CDS.652 and bin2_SPAdes_re-assembly_contigs.fa_assembly.RAST.CDS.1210_mRNA and bin2_SPAdes_re-assembly_contigs.fa_assembly.RAST.CDS.2217 and bin2_SPAdes_re-assembly_contigs.fa_assembly.RAST.CDS.935